1759399.3 (emmamglass/Bacterial_Pathogens_GENRE_Database): Terpenoid backbone biosynthesis
Organism: Streptococcus sp. A12
11 reactions and 8 genes.
The model file names no subsystems; reactions are grouped by the subsystem or pathway that their identifiers have in BiGG, VMH, KEGG or MetaCyc, so a group may be only a fragment of its pathway.
The model names genes by KEGG entries, such as stra:ATM98_05885. These are probably homologs, not this organism's own genes.

reaction | equation | compartment | EC | gene rule | PMID
rxn20592_c: Atp:(R)-5-Phosphomevalonate Phosphotransferase | 5-phosphomevalonate + ATP + H+ ⇌ 5-diphosphomevalonate + ADP | cytosol | 2.7.4.2 | stra:ATM98_05885 | -
rxn00829_c: Atp:(R)-5-Diphosphomevalonate Carboxy-Lyase (Adding Atp; Isopentenyl-Diphosphate-Forming) | 5-diphosphomevalonate + ATP → Isopentenyldiphosphate + ADP + Phosphate + CO2 | cytosol | 4.1.1.33 | stra:ATM98_05890 | -
rxn38104_c: (2E,6E)-farnesyl diphosphate synthase | Geranyldiphosphate + Isopentenyldiphosphate → Farnesyldiphosphate + PPi + H+ | cytosol | 2.5.1.10 | stra:ATM98_00480 | -
rxn38099_c: Trans,Trans-Farnesyl-Diphosphate:Isopentenyl-Diphosphate Farnesyltranstransferase | Isopentenyldiphosphate + Farnesyldiphosphate → Geranylgeranyl diphosphate + PPi + H+ | cytosol | 2.5.1.29 | stra:ATM98_00480 | -
rxn38135_c: (2E,6E)-farnesyl diphosphate synthetase | Isopentenyldiphosphate + DMAPP → PPi + H+ + Geranyldiphosphate | cytosol | 2.5.1.1 | stra:ATM98_00480 | -
rxn19936_c: Isopentenylpyrophosphate Isomerase | Isopentenyldiphosphate ⇌ DMAPP | cytosol | 5.3.3.2 | stra:ATM98_05880 | -
rxn32376_c: Di-Trans,Poly-Cis-Decaprenyl-Diphosphate:Isopentenyl-Diphosphate | trans,trans,cis-Geranylgeranyl diphosphate + 7 Isopentenyldiphosphate → 7 PPi + 7 H+ + Bactoprenyl diphosphate | cytosol | 2.5.1.31 | stra:ATM98_08340 | -
rxn26481_c: (E)-4-hydroxy-3-methylbut-2-en-1-yl diphosphate reductase | 1-Hydroxy-2-methyl-2-butenyl 4-diphosphate + NADH + H+ → H2O + NAD + DMAPP | cytosol | 1.17.1.2 | sth:STH1670 | -
rxn19956_c: (E)-4-hydroxy-3-methylbut-2-en-1-yl diphosphate reductase | NADPH + H+ + 1-Hydroxy-2-methyl-2-butenyl 4-diphosphate → Isopentenyldiphosphate + H2O + NADP | cytosol | 1.17.1.2 | sth:STH1670 | -
rxn37685_c: Hydroxymethylglutaryl-Coa Reductase | Mevalonic acid + 2 NAD + CoA ⇌ 2 NADH + 2 H+ + HMG-CoA | cytosol | 1.1.1.88 | stra:ATM98_05875 | -
rxn16686_c: CAAX protease | S-Farnesyl protein + H2O ⇌ Peptide + Protein C-terminal S-farnesyl-L-cysteine | cytosol | 3.4.22.-, 3.4.24.84 | ttr:Tter_1723 | -

Genes: stra:ATM98_05885, sth:STH1670, stra:ATM98_00480, stra:ATM98_05875, stra:ATM98_05890, stra:ATM98_05880, ttr:Tter_1723, stra:ATM98_08340